NT5026 (franciscozorrilla/melanie_screen_GEMs): Membrane Lipid Metabolism
Organism: an organism or community that the file does not name
50 reactions and 23 genes.
The model file names no subsystems; reactions are grouped by the subsystem or pathway that their identifiers have in BiGG, VMH, KEGG or MetaCyc, so a group may be only a fragment of its pathway.

- Tetradecenoyl-CoA (n-C14:1CoA) <-> Trans-Tetradec-2-enoyl-CoA in the cytosol. 3-cis-2-trans-enoyl-CoA isomerase (EC 5.3.3.8), encoded by NZ_CP022464_2_1866 or NZ_CP022464_2_4485.
- (S)-3-Hydroxytetradecanoyl-CoA <-> H2O + Trans-Tetradec-2-enoyl-CoA in the cytosol. 3-hydroxyacyl-CoA dehydratase (3-hydroxytetradecanoyl-CoA) (EC 4.2.1.74), encoded by NZ_CP022464_2_4485.
- Hexadecenoyl-CoA (n-C16:1CoA) <-> Trans-Hexadec-2-enoyl-CoA in the cytosol. 3-cis-2-trans-enoyl-CoA isomerase (EC 5.3.3.8), encoded by NZ_CP022464_2_1866 or NZ_CP022464_2_4485.
- (S)-3-Hydroxyhexadecanoyl-CoA <-> H2O + Trans-Hexadec-2-enoyl-CoA in the cytosol. 3-hydroxyacyl-CoA dehydratase (3-hydroxyhexadecanoyl-CoA) (EC 4.2.1.74), encoded by NZ_CP022464_2_4485.
- Octadecenoyl-CoA (n-C18:1CoA) <-> Trans-Octadec-2-enoyl-CoA in the cytosol. 3-cis-2-trans-enoyl-CoA isomerase (EC 5.3.3.8), encoded by NZ_CP022464_2_1866 or NZ_CP022464_2_4485.
- (S)-3-Hydroxyoctadecanoyl-CoA <-> H2O + Trans-Octadec-2-enoyl-CoA in the cytosol. 3-hydroxyacyl-CoA dehydratase (3-hydroxyoctadecanoyl-CoA) (EC 4.2.1.134), encoded by NZ_CP022464_2_4485.
- 2 Acetyl-CoA <-> Acetoacetyl-CoA + CoA in the cytosol. Acetyl-CoA C-acetyltransferase (EC 2.3.1.9), encoded by NZ_CP022464_2_219 or NZ_CP022464_2_3935 or NZ_CP022464_2_4852.
- Acetoacetyl-CoA + H+ + NADH <-> (S)-3-Hydroxybutanoyl-CoA + NAD+ in the cytosol. 3-hydroxyacyl-CoA dehydrogenase (acetoacetyl-CoA) (EC 1.1.1.35), encoded by NZ_CP022464_2_4646.
- (S)-3-Hydroxybutanoyl-CoA <-> Crotonoyl-CoA + H2O in the cytosol. 3-hydroxyacyl-CoA dehydratase (3-hydroxybutanoyl-CoA) (EC 4.2.1.55), encoded by NZ_CP022464_2_4485.
- (S)-3-Hydroxybutanoyl-CoA + NAD+ -> Acetoacetyl-CoA + H+ + NADH in the cytosol. 3-hydroxyacyl-CoA dehydrogenase (acetoacetyl-CoA) (EC 1.1.1.35), encoded by NZ_CP022464_2_1866.
- Acetyl-CoA + Butanoyl-CoA <-> 3-Oxohexanoyl-CoA + CoA in the cytosol. Acetyl-CoA C-acyltransferase (butanoyl-CoA) (r) (EC 2.3.1.9), encoded by NZ_CP022464_2_219 or NZ_CP022464_2_3935 or NZ_CP022464_2_4852.
- 3-Oxohexanoyl-CoA + H+ + NADH <-> (S)-3-Hydroxyhexanoyl-CoA + NAD+ in the cytosol. 3-hydroxyacyl-CoA dehydrogenase (3-oxohexanoyl-CoA) (EC 1.1.1.35), encoded by NZ_CP022464_2_4646.
- (S)-3-Hydroxyhexanoyl-CoA <-> H2O + Trans-Hex-2-enoyl-CoA in the cytosol. 3-hydroxyacyl-CoA dehydratase (3-hydroxyhexanoyl-CoA) (EC 4.2.1.74), encoded by NZ_CP022464_2_4485.
- (S)-3-Hydroxyhexanoyl-CoA + NAD+ -> 3-Oxohexanoyl-CoA + H+ + NADH in the cytosol. 3-hydroxyacyl-CoA dehydrogenase (3-oxohexanoyl-CoA) (EC 1.1.1.35), encoded by NZ_CP022464_2_1866.
- Acetyl-CoA + Hexanoyl-CoA (n-C6:0CoA) <-> 3-Oxooctanoyl-CoA + CoA in the cytosol. Acetyl-CoA C-acyltransferase (hexanoyl-CoA) (r) (EC 2.3.1.9), encoded by NZ_CP022464_2_219 or NZ_CP022464_2_4852.
- 3-Oxooctanoyl-CoA + H+ + NADH <-> (S)-3-Hydroxyoctanoyl-CoA + NAD+ in the cytosol. 3-hydroxyacyl-CoA dehydrogenase (3-oxooctanoyl-CoA) (EC 1.1.1.35), encoded by NZ_CP022464_2_4646.
- (S)-3-Hydroxyoctanoyl-CoA + NAD+ -> 3-Oxooctanoyl-CoA + H+ + NADH in the cytosol. 3-hydroxyacyl-CoA dehydrogenase (3-oxooctanoyl-CoA) (EC 1.1.1.35), encoded by NZ_CP022464_2_1866.
- Acetyl-CoA + Octanoyl-CoA (n-C8:0CoA) <-> 3-Oxodecanoyl-CoA + CoA in the cytosol. Acetyl-CoA C-acyltransferase (octanoyl-CoA) (r) (EC 2.3.1.9), encoded by NZ_CP022464_2_219 or NZ_CP022464_2_4852.
- 3-Oxodecanoyl-CoA + H+ + NADH <-> (S)-3-Hydroxydecanoyl-CoA + NAD+ in the cytosol. 3-hydroxyacyl-CoA dehydrogenase (3-oxodecanoyl-CoA) (EC 1.1.1.35), encoded by NZ_CP022464_2_4646.
- (S)-3-Hydroxydecanoyl-CoA <-> Trans-Dec-2-enoyl-CoA + H2O in the cytosol. 3-hydroxyacyl-CoA dehydratase (3-hydroxydecanoyl-CoA) (EC 4.2.1.74), encoded by NZ_CP022464_2_4485.
- (S)-3-Hydroxydecanoyl-CoA + NAD+ -> 3-Oxodecanoyl-CoA + H+ + NADH in the cytosol. 3-hydroxyacyl-CoA dehydrogenase (3-oxodecanoyl-CoA) (EC 1.1.1.35), encoded by NZ_CP022464_2_1866.
- 3-Oxododecanoyl-CoA + CoA -> Acetyl-CoA + Decanoyl-CoA (n-C10:0CoA) in the cytosol. Acetyl-CoA C-acyltransferase (decanoyl-CoA) (r) (EC 2.3.1.9), encoded by NZ_CP022464_2_219 or NZ_CP022464_2_4852.
- Acetyl-CoA + Dodecanoyl-CoA (n-C12:0CoA) <-> 3-Oxotetradecanoyl-CoA + CoA in the cytosol. Acetyl-CoA C-acyltransferase (dodecanoyl-CoA) (r) (EC 2.3.1.9), encoded by NZ_CP022464_2_219 or NZ_CP022464_2_4852.
- 3-Oxotetradecanoyl-CoA + H+ + NADH <-> (S)-3-Hydroxytetradecanoyl-CoA + NAD+ in the cytosol. 3-hydroxyacyl-CoA dehydrogenase (3-oxotetradecanoyl-CoA) (EC 1.1.1.35), encoded by NZ_CP022464_2_4646.
- (S)-3-Hydroxytetradecanoyl-CoA + NAD+ -> 3-Oxotetradecanoyl-CoA + H+ + NADH in the cytosol. 3-hydroxyacyl-CoA dehydrogenase (3-oxotetradecanoyl-CoA) (EC 1.1.1.35), encoded by NZ_CP022464_2_1866.
- Acetyl-CoA + Tetradecanoyl-CoA (n-C14:0CoA) <-> 3-Oxohexadecanoyl-CoA + CoA in the cytosol. Acetyl-CoA C-acyltransferase (tetradecanoyl-CoA) (r) (EC 2.3.1.9), encoded by NZ_CP022464_2_219 or NZ_CP022464_2_4852.
- 3-Oxohexadecanoyl-CoA + H+ + NADH <-> (S)-3-Hydroxyhexadecanoyl-CoA + NAD+ in the cytosol. 3-hydroxyacyl-CoA dehydrogenase (3-oxohexadecanoyl-CoA) (EC 1.1.1.35), encoded by NZ_CP022464_2_4646.
- (S)-3-Hydroxyhexadecanoyl-CoA + NAD+ -> 3-Oxohexadecanoyl-CoA + H+ + NADH in the cytosol. 3-hydroxyacyl-CoA dehydrogenase (3-oxohexadecanoyl-CoA) (EC 1.1.1.35), encoded by NZ_CP022464_2_1866.
- 3-Oxooctadecanoyl-CoA + CoA <-> Acetyl-CoA + Palmitoyl-CoA (n-C16:0CoA) in the cytosol. Acetyl-CoA acyltransferase (hexadecanoyl-CoA), (r), encoded by NZ_CP022464_2_4852.
- Acetyl-CoA + ATP + Bicarbonate -> ADP + H+ + Malonyl-CoA + Phosphate in the cytosol. Acetyl-CoA carboxylase (EC 6.4.1.2), encoded by NZ_CP022464_2_68 or NZ_CP022464_2_785 or (NZ_CP022464_2_68 and NZ_CP022464_2_70) or (NZ_CP022464_2_68 and NZ_CP022464_2_70 and NZ_CP022464_2_71) or (NZ_CP022464_2_3521 and NZ_CP022464_2_68 and NZ_CP022464_2_70 and NZ_CP022464_2_71).
- Acyl carrier protein + Malonyl-CoA <-> CoA + Malonyl-[acyl-carrier protein] in the cytosol. Malonyl-CoA-ACP transacylase (EC 2.3.1.86), encoded by NZ_CP022464_2_63 or (NZ_CP022464_2_3031 and NZ_CP022464_2_65).
- Acetoacetyl-ACP + 14 H+ + 4 Malonyl-[acyl-carrier protein] + 10 NADPH -> 4 Acyl carrier protein + 4 CO2 + Dodecanoyl-ACP (n-C12:0ACP) + 5 H2O + 10 NADP+ in the cytosol. Fatty acid biosynthesis (n-C12:0), encoded by NZ_CP022464_2_1906.
- Acyl carrier protein + Acetyl-CoA <-> Acetyl-ACP + CoA in the cytosol. Acetyl-CoA ACP transacylase (EC 2.3.1.86), encoded by NZ_CP022464_2_2908 or NZ_CP022464_2_62 or NZ_CP022464_2_63 or (NZ_CP022464_2_3031 and NZ_CP022464_2_62).
- Acetyl-ACP + H+ + Malonyl-[acyl-carrier protein] -> Acyl carrier protein + Acetoacetyl-ACP + CO2 in the cytosol. Beta-ketoacyl-ACP synthase (EC 2.3.1.86), encoded by NZ_CP022464_2_62 or NZ_CP022464_2_67.
- Acetoacetyl-ACP + 17 H+ + 5 Malonyl-[acyl-carrier protein] + 12 NADPH -> 5 Acyl carrier protein + 5 CO2 + 6 H2O + Myristoyl-ACP (n-C14:0ACP) + 12 NADP+ in the cytosol. Fatty acid biosynthesis (n-C14:0), encoded by NZ_CP022464_2_1906.
- Glycerol 3-phosphate + 0.14 Cis-hexadec-9-enoyl-[acyl-carrier protein] (n-C16:1) + 0.04 Myristoyl-ACP (n-C14:0ACP) + Cis-octadec-11-enoyl-[acyl-carrier protein] (n-C18:1) + 0.72 Palmitoyl-ACP (n-C16:0ACP) + 0.1 Cis-tetradec-7-enoyl-[acyl-carrier protein] (n-C14:1) -> 2 Acyl carrier protein + 0.02 Phosphatidate (E.coli) in the cytosol. Phosphatidic acid synthase (Ecoli), encoded by NZ_CP022464_2_10.
- CTP + H+ + 0.02 Phosphatidate (E.coli) <-> Diphosphate + 0.02 CDPdiacylglycerol (E coli) in the cytosol. CDP-Diacylglycerol synthetase (Ecoli), no gene assigned.
- Glycerol 3-phosphate + 0.02 CDPdiacylglycerol (E coli) <-> CMP + H+ + 0.02 Phosphatidylglycerophosphate (Ecoli) in the cytosol. Phosphatidylglycerol synthase (Ecoli), encoded by NZ_CP022464_2_769.
- H2O + 0.02 Phosphatidylglycerophosphate (Ecoli) -> Phosphate + 0.02 Phosphatidylglycerol (Ecoli) in the cytosol. Phosphatidylglycerol phosphate phosphatase (Ecoli) (EC 3.1.3.27), no gene assigned.
- Acetoacetyl-ACP + 16 H+ + 5 Malonyl-[acyl-carrier protein] + 11 NADPH -> 5 Acyl carrier protein + 5 CO2 + 6 H2O + 11 NADP+ + Cis-tetradec-7-enoyl-[acyl-carrier protein] (n-C14:1) in the cytosol. Fatty acid biosynthesis (n-C14:1), encoded by NZ_CP022464_2_1906.
- Acetoacetyl-ACP + 20 H+ + 6 Malonyl-[acyl-carrier protein] + 14 NADPH -> 6 Acyl carrier protein + 6 CO2 + 7 H2O + 14 NADP+ + Palmitoyl-ACP (n-C16:0ACP) in the cytosol. Fatty acid biosynthesis (n-C16:0), encoded by NZ_CP022464_2_1906.
- Acetoacetyl-ACP + 19 H+ + 6 Malonyl-[acyl-carrier protein] + 13 NADPH -> 6 Acyl carrier protein + 6 CO2 + 7 H2O + Cis-hexadec-9-enoyl-[acyl-carrier protein] (n-C16:1) + 13 NADP+ in the cytosol. Fatty acid biosynthesis (n-C16:1), encoded by NZ_CP022464_2_1906.
- Acetoacetyl-ACP + 22 H+ + 7 Malonyl-[acyl-carrier protein] + 15 NADPH -> 7 Acyl carrier protein + 7 CO2 + 8 H2O + 15 NADP+ + Cis-octadec-11-enoyl-[acyl-carrier protein] (n-C18:1) in the cytosol. Fatty acid biosynthesis (n-C18:1), encoded by NZ_CP022464_2_1906.
- Dodecanoyl-ACP (n-C12:0ACP) + 2 H+ + Malonyl-[acyl-carrier protein] + NADPH -> (R)-3-Hydroxytetradecanoyl-[acyl-carrier protein] + Acyl carrier protein + CO2 + NADP+ in the cytosol. 3-hydroxy-myristoyl-ACP synthesis, encoded by NZ_CP022464_2_1906 or NZ_CP022464_2_4414 or NZ_CP022464_2_4638 or NZ_CP022464_2_66.
- Acetyl-CoA + H+ + Malonyl-[acyl-carrier protein] -> Acetoacetyl-ACP + CO2 + CoA in the cytosol. Beta-ketoacyl-ACP synthase (2) (EC 2.3.1.180), encoded by NZ_CP022464_2_2908 or NZ_CP022464_2_62.
- H+ + Malonyl-[acyl-carrier protein] -> Acetyl-ACP + CO2 in the cytosol. Malonyl-ACP decarboxylase (EC 4.1.1.87), encoded by NZ_CP022464_2_62.
- 3-Oxododecanoyl-CoA + H+ + NADH <-> (S)-3-Hydroxydodecanoyl-CoA + NAD+ in the cytosol. 3-hydroxyacyl-CoA dehydrogenase (3-oxododecanoyl-CoA) (EC 1.1.1.35), encoded by NZ_CP022464_2_4646.
- (S)-3-Hydroxydodecanoyl-CoA + NAD+ -> 3-Oxododecanoyl-CoA + H+ + NADH in the cytosol. 3-hydroxyacyl-CoA dehydrogenase (3-oxododecanoyl-CoA) (EC 1.1.1.35), encoded by NZ_CP022464_2_1866.
- 3-Oxooctadecanoyl-CoA + H+ + NADH <-> (S)-3-Hydroxyoctadecanoyl-CoA + NAD+ in the cytosol. 3-hydroxyacyl-CoA dehydrogenase (3-oxooctadecanoyl-CoA), peroxisomal (EC 1.1.1.35), encoded by NZ_CP022464_2_4646.
- (S)-3-Hydroxyoctadecanoyl-CoA + NAD+ -> 3-Oxooctadecanoyl-CoA + H+ + NADH in the cytosol. 3-hydroxyacyl-CoA dehydrogenase (3-oxooctadecanoyl-CoA) (EC 1.1.1.35), encoded by NZ_CP022464_2_1866.

Genes: NZ_CP022464_2_219, NZ_CP022464_2_3935, NZ_CP022464_2_4852, NZ_CP022464_2_68, NZ_CP022464_2_785, NZ_CP022464_2_70, NZ_CP022464_2_71, NZ_CP022464_2_3521, NZ_CP022464_2_2908, NZ_CP022464_2_62, NZ_CP022464_2_63, NZ_CP022464_2_3031, NZ_CP022464_2_1906, NZ_CP022464_2_1866, NZ_CP022464_2_4485, NZ_CP022464_2_4646, NZ_CP022464_2_67, NZ_CP022464_2_4414, NZ_CP022464_2_4638, NZ_CP022464_2_66, NZ_CP022464_2_65, NZ_CP022464_2_10, NZ_CP022464_2_769